tarmod3 (hongzhonglu/AlphaGEM): Transport [vm, ce]
Organism: Saccharomyces cerevisiae S288C
8 reactions.

1. 1-phosphatidyl-1D-myo-inositol 3,5-bisphosphate (1-16:0, 2-16:1) transport, vacuolar membrane-cell envelope (r_3949)
   1-phosphatidyl-1D-myo-inositol 3,5-bisphosphate (1-16:0, 2-16:1) [vm] <-> 1-phosphatidyl-1D-myo-inositol 3,5-bisphosphate (1-16:0, 2-16:1) [ce]

2. 1-phosphatidyl-1D-myo-inositol 3,5-bisphosphate (1-16:1, 2-16:1) transport, vacuolar membrane-cell envelope (r_3950)
   1-phosphatidyl-1D-myo-inositol 3,5-bisphosphate (1-16:1, 2-16:1) [vm] <-> 1-phosphatidyl-1D-myo-inositol 3,5-bisphosphate (1-16:1, 2-16:1) [ce]

3. 1-phosphatidyl-1D-myo-inositol 3,5-bisphosphate (1-18:0, 2-16:1) transport, vacuolar membrane-cell envelope (r_3951)
   1-phosphatidyl-1D-myo-inositol 3,5-bisphosphate (1-18:0, 2-16:1) [vm] <-> 1-phosphatidyl-1D-myo-inositol 3,5-bisphosphate (1-18:0, 2-16:1) [ce]

4. 1-phosphatidyl-1D-myo-inositol 3,5-bisphosphate (1-18:1, 2-16:1) transport, vacuolar membrane-cell envelope (r_3952)
   1-phosphatidyl-1D-myo-inositol 3,5-bisphosphate (1-18:1, 2-16:1) [vm] <-> 1-phosphatidyl-1D-myo-inositol 3,5-bisphosphate (1-18:1, 2-16:1) [ce]

5. 1-phosphatidyl-1D-myo-inositol 3,5-bisphosphate (1-16:0, 2-18:1) transport, vacuolar membrane-cell envelope (r_3953)
   1-phosphatidyl-1D-myo-inositol 3,5-bisphosphate (1-16:0, 2-18:1) [vm] <-> 1-phosphatidyl-1D-myo-inositol 3,5-bisphosphate (1-16:0, 2-18:1) [ce]

6. 1-phosphatidyl-1D-myo-inositol 3,5-bisphosphate (1-16:1, 2-18:1) transport, vacuolar membrane-cell envelope (r_3954)
   1-phosphatidyl-1D-myo-inositol 3,5-bisphosphate (1-16:1, 2-18:1) [vm] <-> 1-phosphatidyl-1D-myo-inositol 3,5-bisphosphate (1-16:1, 2-18:1) [ce]

7. 1-phosphatidyl-1D-myo-inositol 3,5-bisphosphate (1-18:0, 2-18:1) transport, vacuolar membrane-cell envelope (r_3955)
   1-phosphatidyl-1D-myo-inositol 3,5-bisphosphate (1-18:0, 2-18:1) [vm] <-> 1-phosphatidyl-1D-myo-inositol 3,5-bisphosphate (1-18:0, 2-18:1) [ce]

8. 1-phosphatidyl-1D-myo-inositol 3,5-bisphosphate (1-18:1, 2-18:1) transport, vacuolar membrane-cell envelope (r_3956)
   1-phosphatidyl-1D-myo-inositol 3,5-bisphosphate (1-18:1, 2-18:1) [vm] <-> 1-phosphatidyl-1D-myo-inositol 3,5-bisphosphate (1-18:1, 2-18:1) [ce]